A KEGG organism pathway
Organism: Stylophora pistillata (Smooth Cauliflower Coral) (Eukaryotes > Animals > other Eumetazoa > Cnidarians) (part 10 of 10)
The steps and any description are KEGG's general ones. This genome's genes are matched to them by orthology.

## Further reactions
  Protein N6,N6-dimethyl-L-lysine <=> Protein N6,N6,N6-trimethyl-L-lysine. S-Adenosyl-L-methionine + Protein N6,N6-dimethyl-L-lysine <=> S-Adenosyl-L-homocysteine + Protein N6,N6,N6-trimethyl-L-lysine (R04867, EC 2.1.1.354, 2.1.1.355, 2.1.1.356, 2.1.1.359, 2.1.1.360, 2.1.1.60). Catalysed by [histone H3]-lysine4 N-trimethyltransferase MLL3: 111337076; [histone H3]-lysine4 N-trimethyltransferase MLL5: 111335647; [histone H3]-lysine9 N-trimethyltransferase SUV39H: 111341162; [histone H3]-lysine36 N-trimethyltransferase: 111325620; [histone H3]-lysine4/36 N-trimethyltransferase SMYD: 111324744; [histone H3]-lysine79 N-trimethyltransferase: 111325641; [histone H3]-lysine27 N-trimethyltransferase EZH2: 111323365; [histone H3]-lysine4 N-trimethyltransferase MLL4: 111338657; calmodulin-lysine N-methyltransferase: 111336691; [histone H3]-lysine4 N-trimethyltransferase PRDM7/9: 111323489, 111325710, 111341174.
  3-Hydroxyisovaleryl-CoA <=> 3-Methylcrotonyl-CoA. 3-Hydroxyisovaleryl-CoA <=> 3-Methylcrotonyl-CoA + H2O (R04137, EC 4.2.1.17). Catalysed by enoyl-CoA hydratase: 111340302; enoyl-CoA hydratase / long-chain 3-hydroxyacyl-CoA dehydrogenase: 111326946.
  2-Acyl-1-alkyl-sn-glycero-3-phosphate <=> 1-Alkyl-2-acylglycerol. 2-Acyl-1-alkyl-sn-glycero-3-phosphate + H2O <=> 1-Alkyl-2-acylglycerol + Orthophosphate (R04162, EC 3.1.3.4). Catalysed by phospholipid phosphatase: 111323127, 111323138, 111336345.
  Globoside <=> alpha-D-Galactosyl-(1->4)-beta-D-galactosyl-(1->4)-beta-D-glucosyl-(1<->1)-ceramide. alpha-D-Galactosyl-(1->4)-beta-D-galactosyl-(1->4)-beta-D-glucosyl-(1<->1)-ceramide + N-Acetyl-D-galactosamine <=> Globoside + H2O (R04184, EC 3.2.1.52). Catalysed by hexosaminidase: 111331719, 111331721, 111335655, 111336383, 111336384, 111336390, 111336392.
  (2S,3S)-3-Hydroxy-2-methylbutanoyl-CoA <=> 2-Methylacetoacetyl-CoA. (2S,3S)-3-Hydroxy-2-methylbutanoyl-CoA + NAD+ <=> 2-Methylacetoacetyl-CoA + NADH + H+ (R04203, EC 1.1.1.178, 1.1.1.35). Catalysed by 3-hydroxyacyl-CoA dehydrogenase: 111346544; 3-hydroxyacyl-CoA dehydrogenase / 3-hydroxy-2-methylbutyryl-CoA dehydrogenase: 111326563, 111327200.
  (2S,3S)-3-Hydroxy-2-methylbutanoyl-CoA <=> 2-Methylbut-2-enoyl-CoA. (2S,3S)-3-Hydroxy-2-methylbutanoyl-CoA <=> 2-Methylbut-2-enoyl-CoA + H2O (R04204, EC 4.2.1.17). Catalysed by enoyl-CoA hydratase: 111340302; enoyl-CoA hydratase / long-chain 3-hydroxyacyl-CoA dehydrogenase: 111326946.
  2-Methylbut-2-enoyl-CoA <=> (S)-2-Methylbutanoyl-CoA. (S)-2-Methylbutanoyl-CoA + Acceptor <=> 2-Methylbut-2-enoyl-CoA + Reduced acceptor (R03172, EC 1.3.8.1, 1.3.8.5, 1.3.8.7). Catalysed by butyryl-CoA dehydrogenase: 111326119; acyl-CoA dehydrogenase: 111339449; short-chain 2-methylacyl-CoA dehydrogenase: 111331973.
  2-Aminoethylphosphonate <=> CMP-2-aminoethylphosphonate. CTP + 2-Aminoethylphosphonate <=> Diphosphate + CMP-2-aminoethylphosphonate (R04247, EC 2.7.7.14). Catalysed by ethanolamine-phosphate cytidylyltransferase: 111326143.
  CMP-2-aminoethylphosphonate <=> Diacylglyceryl-2-aminoethylphosphonate. CMP-2-aminoethylphosphonate + 1,2-Diacyl-sn-glycerol <=> CMP + Diacylglyceryl-2-aminoethylphosphonate (R04920, EC 2.7.8.1). Catalysed by ethanolaminephosphotransferase: 111339647.
  trans-3-Hydroxy-L-proline <=> 1-Pyrroline-2-carboxylate. trans-3-Hydroxy-L-proline <=> 1-Pyrroline-2-carboxylate + H2O (R04374, EC 4.2.1.77). Catalysed by trans-L-3-hydroxyproline dehydratase: 111328850.
  O-1-Alk-1-enyl-2-acyl-sn-glycero-3-phosphoethanolamine <=> 1-Alkyl-2-acylglycerophosphoethanolamine. 1-Alkyl-2-acylglycerophosphoethanolamine + 2 Ferrocytochrome b5 + Oxygen + 2 H+ <=> O-1-Alk-1-enyl-2-acyl-sn-glycero-3-phosphoethanolamine + 2 Ferricytochrome b5 + 2 H2O (R04571, EC 1.14.19.77). Catalysed by plasmanylethanolamine desaturase: 111333068.
  O-1-Alk-1-enyl-2-acyl-sn-glycero-3-phosphoethanolamine <=> 1-Alkenyl-2-acylglycerol. O-1-Alk-1-enyl-2-acyl-sn-glycero-3-phosphoethanolamine + CMP <=> 1-Alkenyl-2-acylglycerol + CDP-ethanolamine (R07384, EC 2.7.8.1). Catalysed by ethanolaminephosphotransferase: 111339647.
  O-1-Alk-1-enyl-2-acyl-sn-glycero-3-phosphoethanolamine <=> 2-Acyl-1-(1-alkenyl)-sn-glycero-3-phosphate. O-1-Alk-1-enyl-2-acyl-sn-glycero-3-phosphoethanolamine + H2O <=> 2-Acyl-1-(1-alkenyl)-sn-glycero-3-phosphate + Ethanolamine (R07385, EC 3.1.4.4). Catalysed by phospholipase D1/2: 111322011; phospholipase D3/4: 111323905.
  Phosphatidylinositol-3,4,5-trisphosphate <=> 1-Phosphatidyl-D-myo-inositol 4,5-bisphosphate. Phosphatidylinositol-3,4,5-trisphosphate + H2O <=> 1-Phosphatidyl-D-myo-inositol 4,5-bisphosphate + Orthophosphate (R04513, EC 3.1.3.67). Catalysed by phosphatidylinositol-3,4,5-trisphosphate 3-phosphatase and dual-specificity protein phosphatase PTEN: 111328909, 111343158.
  Phosphatidylinositol-3,4,5-trisphosphate <=> 1-Phosphatidyl-D-myo-inositol 4,5-bisphosphate. ATP + 1-Phosphatidyl-D-myo-inositol 4,5-bisphosphate <=> ADP + Phosphatidylinositol-3,4,5-trisphosphate (R04545, EC 2.7.1.153). Catalysed by phosphatidylinositol-4,5-bisphosphate 3-kinase catalytic subunit alpha/beta/delta: 111332193.
  D-Galactosyl-N-acetyl-D-galactosaminyl-(N-acetylneuraminyl)-D-galactosyl-D-glucosylceramide <=> N-Acetyl-D-galactosaminyl-(N-acetylneuraminyl)-D-galactosyl-D-glucosylceramide. D-Galactosyl-N-acetyl-D-galactosaminyl-(N-acetylneuraminyl)-D-galactosyl-D-glucosylceramide + H2O <=> N-Acetyl-D-galactosaminyl-(N-acetylneuraminyl)-D-galactosyl-D-glucosylceramide + D-Galactose (R04633, EC 3.2.1.23). Catalysed by beta-galactosidase: 111336425.
  N-Acetyl-D-galactosaminyl-(N-acetylneuraminyl)-D-galactosyl-D-glucosylceramide <=> GM3. N-Acetyl-D-galactosaminyl-(N-acetylneuraminyl)-D-galactosyl-D-glucosylceramide + H2O <=> GM3 + N-Acetyl-D-galactosamine (R04586, EC 3.2.1.52). Catalysed by hexosaminidase: 111331719, 111331721, 111335655, 111336383, 111336384, 111336390, 111336392.
  GM3 <=> Lactosylceramide. Lactosylceramide + N-Acetylneuraminate <=> GM3 + H2O (R03491, EC 3.2.1.18). Catalysed by sialidase-1: 111322339.
  5-Hydroxyindoleacetaldehyde <=> 5-Hydroxyindoleacetate. 5-Hydroxyindoleacetaldehyde + NAD+ + H2O <=> 5-Hydroxyindoleacetate + H+ + NADH (R04903, EC 1.2.1.3). Catalysed by aldehyde dehydrogenase (NAD+): 111323739, 111334098, 111341368, 111345420; aldehyde dehydrogenase family 9 member A1: 111332314; aldehyde dehydrogenase family 7 member A1: 111337300.
  5-Hydroxykynurenamine <=> 4,6-Dihydroxyquinoline. 5-Hydroxykynurenamine + H2O + Oxygen <=> 4,6-Dihydroxyquinoline + Ammonia + Hydrogen peroxide + H2O (R04908, EC 1.4.3.4). Catalysed by monoamine oxidase: 111319669, 111332332, 111334443.
  Se-Methyl-L-selenocysteine <=> Methaneselenol. Se-Methyl-L-selenocysteine + H2O <=> Pyruvate + Ammonia + Methaneselenol (R09366, EC 4.4.1.1, 4.4.1.13). Catalysed by kynurenine---oxoglutarate transaminase / cysteine-S-conjugate beta-lyase / glutamine---phenylpyruvate transaminase: 111323701; cystathionine gamma-lyase: 111331522.
  L-Selenocystathionine <=> Selenohomocysteine. L-Selenocystathionine + H2O <=> Selenohomocysteine + Ammonia + Pyruvate (R04941, EC 4.4.1.13). Catalysed by kynurenine---oxoglutarate transaminase / cysteine-S-conjugate beta-lyase / glutamine---phenylpyruvate transaminase: 111323701.
  Selenohomocysteine <=> L-Selenomethionine. Selenohomocysteine + 5-Methyltetrahydropteroyltri-L-glutamate <=> L-Selenomethionine + Tetrahydropteroyltri-L-glutamate (R09365, EC 2.1.1.13). Catalysed by 5-methyltetrahydrofolate--homocysteine methyltransferase: 111323222.
  L-Selenomethionine <=> Methaneselenol. L-Selenomethionine + H2O <=> Methaneselenol + Ammonia + 2-Oxobutanoate (R04770, EC 4.4.1.1). Catalysed by cystathionine gamma-lyase: 111331522.
  L-Selenomethionine <=> Selenomethionyl-tRNA(Met). ATP + L-Selenomethionine + tRNA(Met) <=> AMP + Diphosphate + Selenomethionyl-tRNA(Met) (R04773, EC 6.1.1.10). Catalysed by methionyl-tRNA synthetase: 111327508, 111331498.
  D-Urobilinogen <=> Bilirubin beta-diglucuronide. Bilirubin beta-diglucuronide + 2 H2O + 3 Reduced acceptor <=> D-Urobilinogen + 2 D-Glucuronate + 3 Acceptor (R04979, EC 3.2.1.31). Catalysed by beta-glucuronidase: 111339083, 111339084, 111345370.
  GA1 <=> GA2. GA1 + H2O <=> GA2 + D-Galactose (R05112, EC 3.2.1.23). Catalysed by beta-galactosidase: 111336425.
  GA2 <=> Lactosylceramide. GA2 + H2O <=> Lactosylceramide + N-Acetyl-D-galactosamine (R03492, EC 3.2.1.52). Catalysed by hexosaminidase: 111331719, 111331721, 111335655, 111336383, 111336384, 111336390, 111336392.
  trans-3-Chloroacrylic acid <=> trans-3-Chloroallyl aldehyde. trans-3-Chloroallyl aldehyde + H2O <=> trans-3-Chloroacrylic acid + 2 H+ (R05237, EC 1.2.1.3). Catalysed by aldehyde dehydrogenase (NAD+): 111323739, 111334098, 111341368, 111345420.
  trans-3-Chloroallyl aldehyde <=> trans-3-Chloro-2-propene-1-ol. trans-3-Chloro-2-propene-1-ol + NAD+ <=> trans-3-Chloroallyl aldehyde + NADH + H+ (R05233, EC 1.1.1.1). Catalysed by S-(hydroxymethyl)glutathione dehydrogenase / alcohol dehydrogenase: 111328033.
  cis-3-Chloroacrylic acid <=> cis-3-Chloroallyl aldehyde. cis-3-Chloroallyl aldehyde + H2O <=> cis-3-Chloroacrylic acid + 2 H+ (R05238, EC 1.2.1.3). Catalysed by aldehyde dehydrogenase (NAD+): 111323739, 111334098, 111341368, 111345420.
  cis-3-Chloroallyl aldehyde <=> cis-3-Chloro-2-propene-1-ol. cis-3-Chloro-2-propene-1-ol + NAD+ <=> cis-3-Chloroallyl aldehyde + NADH + H+ (R05234, EC 1.1.1.1). Catalysed by S-(hydroxymethyl)glutathione dehydrogenase / alcohol dehydrogenase: 111328033.
  Chloroacetic acid <=> Chloroacetaldehyde. Chloroacetaldehyde + NAD+ + H2O <=> Chloroacetic acid + NADH + H+ (R05286, EC 1.2.1.3). Catalysed by aldehyde dehydrogenase (NAD+): 111323739, 111334098, 111341368, 111345420.
  Reduced riboflavin <=> Riboflavin. Reduced riboflavin + NADP+ <=> Riboflavin + NADPH + H+ (R05707, EC 1.5.1.30). Catalysed by biliverdin reductase / flavin reductase: 111322492, 111322494, 111325275, 111325299.
  1-Phosphatidyl-1D-myo-inositol 3,5-bisphosphate <=> 1-Phosphatidyl-1D-myo-inositol 3-phosphate. ATP + 1-Phosphatidyl-1D-myo-inositol 3-phosphate <=> ADP + 1-Phosphatidyl-1D-myo-inositol 3,5-bisphosphate (R05802, EC 2.7.1.150). Catalysed by 1-phosphatidylinositol-3-phosphate 5-kinase: 111333363.
  Forssman antigen <=> Globoside. H2O + Forssman antigen <=> N-Acetyl-D-galactosamine + Globoside (R05966, EC 3.2.1.49). Catalysed by alpha-N-acetylgalactosaminidase: 111321754, 111340747, 111340767.
  L-Allothreonine <=> Glycine. L-Allothreonine <=> Glycine + Acetaldehyde (R06171, EC 4.1.2.48). Catalysed by threonine aldolase: 111333557.
  15(S)-HPETE <=> (15S)-15-Hydroxy-5,8,11-cis-13-trans-eicosatetraenoate. 2 Glutathione + 15(S)-HPETE <=> Glutathione disulfide + (15S)-15-Hydroxy-5,8,11-cis-13-trans-eicosatetraenoate + H2O (R07035, EC 1.11.1.12). Catalysed by phospholipid-hydroperoxide glutathione peroxidase: 111325528.
  D-Arabitol <=> D-Xylulose. D-Arabitol + NADP+ <=> D-Xylulose + NADPH + H+ (R07143, EC 1.1.1.287). Catalysed by D-arabinitol dehydrogenase (NADP+): 111343963, 111343964.
  D-Arabitol <=> D-Ribulose. D-Arabitol + NADP+ <=> D-Ribulose + NADPH + H+ (R07144, EC 1.1.1.287). Catalysed by D-arabinitol dehydrogenase (NADP+): 111343963, 111343964.
  1-(1-Alkenyl)-sn-glycero-3-phosphoethanolamine <=> O-1-Alk-1-enyl-2-acyl-sn-glycero-3-phosphoethanolamine. O-1-Alk-1-enyl-2-acyl-sn-glycero-3-phosphoethanolamine + H2O <=> 1-(1-Alkenyl)-sn-glycero-3-phosphoethanolamine + Carboxylate (R07379, EC 3.1.1.4). Catalysed by secretory phospholipase A2: 111320749, 111321275, 111321276, 111321277, 111321278, 111326759, 111328934, 111330429, 111345610, 111347660, 111347695; phospholipase B1, membrane-associated: 111339620; cytosolic phospholipase A2: 111323105, 111331303, 111342134, 111344484, 111347216; HRAS-like suppressor 3: 111341261, 111341274.
  1-(1-Alkenyl)-sn-glycero-3-phosphoethanolamine <=> 1-(1-Alkenyl)-sn-glycero-3-phosphate. 1-(1-Alkenyl)-sn-glycero-3-phosphoethanolamine + H2O <=> 1-(1-Alkenyl)-sn-glycero-3-phosphate + Ethanolamine (R07388, EC 3.1.4.39). Catalysed by lysophospholipase D: 111324573.
  9-cis-Retinol <=> 9-cis-Retinal. 9-cis-Retinol + NAD+ <=> 9-cis-Retinal + NADH + H+ (R08382, EC 1.1.1.315). Catalysed by 11-cis-retinol dehydrogenase / 3alpha-hydroxysteroid dehydrogenase: 111327939.
  9-cis-Retinal <=> 9-cis-Retinoic acid. 9-cis-Retinal + NAD+ + H2O <=> 9-cis-Retinoic acid + NADH + H+ (R08385, EC 1.2.1.36). Catalysed by retinal dehydrogenase: 111334097.
  9-cis-Retinol <=> 9-cis-Retinal. 9-cis-Retinol + NADP+ <=> 9-cis-Retinal + NADPH + H+ (R08383, EC 1.1.1.-). Catalysed by dehydrogenase/reductase SDR family member 4: 111330983; retinol dehydrogenase 12: 111319399, 111347408, 111347418.
  N-Acetyl-D-galactosamine <=> N-Acetyl-alpha-D-galactosamine 1-phosphate. N-Acetyl-D-galactosamine + ATP <=> N-Acetyl-alpha-D-galactosamine 1-phosphate + ADP (R08967, EC 2.7.1.157). Catalysed by N-acetylgalactosamine kinase: 111339158.
  Links Long-chain acyl-CoA and CoA. Long-chain acyl-CoA + H2O <=> Long-chain fatty acid + CoA (R09450, EC 3.1.2.2). Catalysed by acyl-coenzyme A thioesterase 1/2/4: 111329196; acyl-coenzyme A thioesterase THEM4: 111321718; acyl-coenzyme A thioesterase 7: 111344207; acyl-coenzyme A thioesterase MBLAC2: 111329450.
  Prostaglandin F2alpha <=> Prostaglandin H2. Thioredoxin + Prostaglandin H2 <=> Thioredoxin disulfide + Prostaglandin F2alpha (R09506, EC 1.11.1.20). Catalysed by prostamide/prostaglandin F2alpha synthase: 111332461.
  FADH2 <=> FAD. FAD + NADPH + H+ <=> FADH2 + NADP+ (R09520, EC 1.5.1.30). Catalysed by biliverdin reductase / flavin reductase: 111322492, 111322494, 111325275, 111325299.
  Phosphatidylinositol-3,4,5-trisphosphate <=> 1-Phosphatidyl-1D-myo-inositol 3,4-bisphosphate. Phosphatidylinositol-3,4,5-trisphosphate + H2O <=> 1-Phosphatidyl-1D-myo-inositol 3,4-bisphosphate + Orthophosphate (R09827, EC 3.1.3.36, 3.1.3.86). Catalysed by inositol polyphosphate 5-phosphatase INPP5B/F: 111322633; phosphatidylinositol-3,4,5-trisphosphate 5-phosphatase 2: 111330862; inositol polyphosphate 5-phosphatase INPP5E: 111343866; synaptojanin: 111337087.
  Leukotriene C4 <=> Leukotriene D4. Leukotriene C4 + H2O <=> Leukotriene D4 + L-Glutamate (R09875, EC 3.4.19.14). Catalysed by gamma-glutamyltranspeptidase / glutathione hydrolase / leukotriene-C4 hydrolase: 111324296, 111332378, 111332385, 111332387, 111332391, 111334198, 111336881, 111346304.
  1D-chiro-Inositol <=> 1-Keto-D-chiro-inositol. 1D-chiro-Inositol + NAD+ <=> 1-Keto-D-chiro-inositol + NADH + H+ (R09951, EC 1.1.1.369). Catalysed by myo-inositol 2-dehydrogenase / D-chiro-inositol 1-dehydrogenase: 111333407.
  2,3-Epoxymenaquinone <=> Menaquinol. 2,3-Epoxymenaquinone + Gla protein + H2O <=> Menaquinol + Gla protein precursor + CO2 + Oxygen (R09991, EC 4.1.1.90). Catalysed by vitamin K-dependent gamma-carboxylase: 111343419.
  2,3-Epoxymenaquinone <=> Menaquinone. 2,3-Epoxymenaquinone + Dithiothreitol <=> Menaquinone + Oxidized dithiothreitol + H2O (R09992, EC 1.17.4.4). Catalysed by vitamin-K-epoxide reductase (warfarin-sensitive): 111331307.
  N-Acetylaspartylglutamylglutamate <=> N-Acetylaspartylglutamate. N-Acetylaspartylglutamylglutamate + H2O <=> N-Acetylaspartylglutamate + L-Glutamate (R10688, EC 3.4.17.21). Catalysed by glutamate carboxypeptidase II (folate hydrolase 1): 111322624.
  N-Acetylaspartylglutamate <=> N-Acetyl-L-aspartate. N-Acetylaspartylglutamate + H2O <=> N-Acetyl-L-aspartate + L-Glutamate (R10687, EC 3.4.17.21). Catalysed by glutamate carboxypeptidase II (folate hydrolase 1): 111322624.
  (2-Amino-1-hydroxyethyl)phosphonate <=> Glycine. (2-Amino-1-hydroxyethyl)phosphonate + Oxygen <=> Glycine + Orthophosphate (R10722, EC 1.13.11.78). Catalysed by 2-amino-1-hydroxyethylphosphonate dioxygenase (glycine-forming): 111325752.
  Very-long-chain (3R)-3-hydroxyacyl-CoA <=> Very-long-chain 3-oxoacyl-CoA. Very-long-chain (3R)-3-hydroxyacyl-CoA + NADP+ <=> Very-long-chain 3-oxoacyl-CoA + NADPH + H+ (R10826, EC 1.1.1.330). Catalysed by 17beta-estradiol 17-dehydrogenase / very-long-chain 3-oxoacyl-CoA reductase: 111331594, 111331622.
  Very-long-chain (3R)-3-hydroxyacyl-CoA <=> Very-long-chain trans-2,3-dehydroacyl-CoA. Very-long-chain (3R)-3-hydroxyacyl-CoA <=> Very-long-chain trans-2,3-dehydroacyl-CoA + H2O (R10827, EC 4.2.1.134). Catalysed by very-long-chain (3R)-3-hydroxyacyl-CoA dehydratase: 111324704, 111341830.
  1-Phosphatidyl-1D-myo-inositol 3,5-bisphosphate <=> 1-Phosphatidyl-1D-myo-inositol 5-phosphate. 1-Phosphatidyl-1D-myo-inositol 3,5-bisphosphate + H2O <=> 1-Phosphatidyl-1D-myo-inositol 5-phosphate + Orthophosphate (R10928, EC 3.1.3.95). Catalysed by myotubularin-related protein 1/2: 111320967, 111322444, 111339157; myotubularin-related protein 3/4: 111332070, 111344849; myotubularin-related protein 6/7/8: 111338147; myotubularin-related protein 14: 111332470.
  1-Phosphatidyl-1D-myo-inositol 5-phosphate <=> 1-Phosphatidyl-D-myo-inositol 4,5-bisphosphate. ATP + 1-Phosphatidyl-1D-myo-inositol 5-phosphate <=> ADP + 1-Phosphatidyl-D-myo-inositol 4,5-bisphosphate (R05803, EC 2.7.1.149). Catalysed by 1-phosphatidylinositol-5-phosphate 4-kinase: 111331929.
  (S)-2-Aminobutanoate <=> 2-Oxobutanoate. (S)-2-Aminobutanoate + 2-Oxoglutarate <=> 2-Oxobutanoate + L-Glutamate (R10991, EC 2.6.1.42). Catalysed by branched-chain amino acid aminotransferase: 111322838.
  (S)-2-Aminobutanoate <=> 2-Oxobutanoate. L-Alanine + 2-Oxobutanoate <=> Pyruvate + (S)-2-Aminobutanoate (R10992, EC 2.6.1.44). Catalysed by alanine-glyoxylate transaminase / (R)-3-amino-2-methylpropionate-pyruvate transaminase: 111324760.
  (S)-2-Aminobutanoate <=> gamma-L-Glutamyl-L-2-aminobutyrate. ATP + L-Glutamate + (S)-2-Aminobutanoate <=> ADP + Orthophosphate + gamma-L-Glutamyl-L-2-aminobutyrate (R10993, EC 6.3.2.2). Catalysed by glutamate---cysteine ligase catalytic subunit: 111330314, 111330338, 111333879; glutamate---cysteine ligase regulatory subunit: 111327092.
  gamma-L-Glutamyl-L-2-aminobutyrate <=> Ophthalmate. ATP + gamma-L-Glutamyl-L-2-aminobutyrate + Glycine <=> ADP + Orthophosphate + Ophthalmate (R10994, EC 6.3.2.3). Catalysed by glutathione synthase: 111326884, 111329531, 111342558.
  1-Phosphatidyl-1D-myo-inositol 3,5-bisphosphate <=> 1-Phosphatidyl-1D-myo-inositol 3-phosphate. 1-Phosphatidyl-1D-myo-inositol 3,5-bisphosphate + H2O <=> 1-Phosphatidyl-1D-myo-inositol 3-phosphate + Orthophosphate (R12124, EC 3.1.3.-). Catalysed by phosphatidylinositol 3,5-bisphosphate 5-phosphatase: 111334062.
  Polyprenol <=> Dolichol. Dolichol + NADP+ <=> Polyprenol + NADPH + H+ (R12299, EC 1.3.1.94). Catalysed by 3-oxo-5-alpha-steroid 4-dehydrogenase 3 / polyprenol reductase: 111332317.
  Dolichol <=> Dolichyl phosphate. CTP + Dolichol <=> CDP + Dolichyl phosphate (R01018, EC 2.7.1.108). Catalysed by dolichol kinase: 111323501.
  Dolichol <=> Dolichal. Dolichol + NADP+ <=> Dolichal + NADPH + H+ (R13403, EC 1.1.1.441). Catalysed by polyprenol dehydrogenase [NAD(P)H]: 111344495.
  Dolichal <=> ditrans,polycis-Polyprenal. Dolichal + NADP+ <=> ditrans,polycis-Polyprenal + NADPH + H+ (R13444, EC 1.3.1.94). Catalysed by 3-oxo-5-alpha-steroid 4-dehydrogenase 3 / polyprenol reductase: 111332317.
  C22972 <=> C22966 + Hexadecanoic acid. C22972 + H2O <=> C22966 + Hexadecanoic acid (R12687, EC 3.-.-.-). Catalysed by GPI inositol-deacylase: 111343069.
  C22966 <=> C22967. C22966 + H2O <=> C22967 + Unsaturated fatty acid (R13395, EC 3.1.1.-). Catalysed by post-GPI attachment to proteins factor 3: 111328548.
  Polyprenol <=> ditrans,polycis-Polyprenal. Polyprenol + NAD+ <=> ditrans,polycis-Polyprenal + NADH + H+ (R13402, EC 1.1.1.441). Catalysed by polyprenol dehydrogenase [NAD(P)H]: 111344495.
  Acyl-[acyl-carrier protein] + Malonyl-[acyl-carrier protein] <=> 3-Oxoacyl-[acyl-carrier protein] + CO2 + Acyl-carrier protein (R02768, EC 2.3.1.179). Catalysed by 3-oxoacyl-[acyl-carrier-protein] synthase II: 111341662.

## Other genes on the map
  111347478: cytochrome b-c1 complex subunit Rieske, mitochondrial-like [K00411; EC 7.1.1.8]
  CYTB (6798791): cytochrome b [K00412]
  111340220: cytochrome c1, heme protein, mitochondrial-like [K00413]
  111340406: cytochrome b-c1 complex subunit 2, mitochondrial-like [K00415]
  111329983: cytochrome b-c1 complex subunit 6, mitochondrial-like [K00416]
  111328023: cytochrome b-c1 complex subunit 7-like [K00417]
  111344531: acyl-CoA desaturase-like [K00507; EC 1.14.19.1]
  111344533: acyl-CoA desaturase-like [K00507; EC 1.14.19.1]
  111329368: D-glucuronyl C5-epimerase-like [K01793; EC 5.1.3.17]
  111319434: uncharacterized protein LOC111319434 [K02112; EC 7.1.2.2, 7.2.2.1]
  111322005: ATP synthase F(0) complex subunit B1, mitochondrial-like [K02127]
  111323522: ATP synthase lipid-binding protein, mitochondrial-like isoform X1 [K02128]
  111323523: ATP synthase lipid-binding protein, mitochondrial-like [K02128]
  111329866: ATP synthase-coupling factor 6, mitochondrial-like [K02131]
  111325323: ATP synthase subunit alpha, mitochondrial-like [K02132]
  111325975: ATP synthase subunit beta, mitochondrial [K02133; EC 7.1.2.2]
  111323112: ATP synthase subunit delta, mitochondrial-like [K02134]
  111334822: uncharacterized protein LOC111334822 [K02137]
  111329729: ATP synthase subunit d, mitochondrial-like [K02138]
  111331643: ATP synthase subunit g, mitochondrial-like [K02140]
  111341430: V-type proton ATPase subunit H-like [K02144]
  111342449: V-type proton ATPase catalytic subunit A [K02145; EC 7.1.2.2]
  111336259: V-type proton ATPase subunit d 1-like [K02146]
  111329988: V-type proton ATPase subunit B [K02147]
  111345439: V-type proton ATPase subunit C-like [K02148]
  111347426: V-type proton ATPase subunit C 1-like [K02148]
  111344702: V-type proton ATPase subunit D-like [K02149]
  111326741: V-type proton ATPase subunit E-like [K02150]
  111333215: V-type proton ATPase subunit F-like [K02151]
  111335199: V-type proton ATPase subunit G-like [K02152]
  111332353: V-type proton ATPase 116 kDa subunit a-like isoform X1 [K02154]
  111333729: V-type proton ATPase 116 kDa subunit a-like isoform X1 [K02154]
  111324156: V-type proton ATPase 16 kDa proteolipid subunit [K02155]
  COX1 (6798789): cytochrome c oxidase subunit I [K02256; EC 7.1.1.9]
  111346261: cytochrome c oxidase assembly protein COX11, mitochondrial-like [K02258]
  COX2 (6798782): cytochrome c oxidase subunit II [K02261]
  COX3 (6798783): cytochrome c oxidase subunit III [K02262]
  111336266: cytochrome c oxidase subunit 4 isoform 2, mitochondrial-like [K02263]
  111333905: cytochrome c oxidase subunit 5A, mitochondrial-like [K02264]
  111339653: cytochrome c oxidase subunit 5B, mitochondrial-like [K02265]
  111341029: cytochrome c oxidase subunit 6A, mitochondrial-like [K02266]
  111333294: cytochrome c oxidase subunit 6b-2-like [K02267]
  111328263: uncharacterized protein LOC111328263 [K02270]
  111340673: cytochrome c oxidase subunit 7A-related protein, mitochondrial-like [K02270]
  111336127: cytochrome c oxidase subunit 7C, mitochondrial-like [K02272]
  111327069: glucosamine-6-phosphate isomerase 2-like [K02564; EC 3.5.99.6]
  111344176: bifunctional heparan sulfate N-deacetylase/N-sulfotransferase 4-like [K02577; EC 3.5.1.-, 2.8.2.8]
  111344184: bifunctional heparan sulfate N-deacetylase/N-sulfotransferase 4-like [K02577; EC 3.5.1.-, 2.8.2.8]
  111325829: acetyl-coenzyme A transporter 1-like [K03372; EC 2.3.1.-]
  111323094: V-type proton ATPase 21 kDa proteolipid subunit-like [K03661]
  111328001: V-type proton ATPase subunit S1-like [K03662]
  111337860: probable NADH dehydrogenase [K03885; EC 1.6.5.9]
  111344596: NADH dehydrogenase [ubiquinone] iron-sulfur protein 4, mitochondrial-like [K03937]
  111333506: NADH dehydrogenase [ubiquinone] iron-sulfur protein 6, mitochondrial-like [K03939]
  111331349: NADH dehydrogenase [ubiquinone] 1 alpha subcomplex subunit 2-like [K03946]
  111324829: NADH dehydrogenase [ubiquinone] 1 alpha subcomplex subunit 3-like [K03947]
  111337411: cytochrome c oxidase subunit NDUFA4-like [K03948]
  111337412: cytochrome c oxidase subunit NDUFA4-like [K03948]
  111337413: cytochrome c oxidase subunit NDUFA4-like [K03948]
  111324128: NADH dehydrogenase [ubiquinone] 1 alpha subcomplex subunit 5-like [K03949]
  111328804: NADH dehydrogenase [ubiquinone] 1 alpha subcomplex subunit 6-like [K03950]
  111321180: NADH dehydrogenase [ubiquinone] 1 alpha subcomplex subunit 7-like [K03951]
  111337419: NADH dehydrogenase [ubiquinone] 1 alpha subcomplex subunit 8-like [K03952]
  111329439: NADH dehydrogenase [ubiquinone] 1 alpha subcomplex subunit 9, mitochondrial-like [K03953]
  111333222: LOW QUALITY PROTEIN: deoxyguanosine kinase-like [K03954]
  111321861: uncharacterized protein LOC111321861 [K03955]
  111336352: uncharacterized protein LOC111336352 [K03956]
  111335327: NADH dehydrogenase [ubiquinone] 1 beta subcomplex subunit 7-like [K03963]
  111331415: NADH dehydrogenase [ubiquinone] 1 beta subcomplex subunit 8, mitochondrial-like [K03964]
  111329700: NADH dehydrogenase [ubiquinone] 1 beta subcomplex subunit 10-B-like [K03966]
  111340153: glycosylphosphatidylinositol anchor attachment 1 protein-like [K05289]
  111338186: putative GPI-anchor transamidase [K05290]
  111341039: GPI transamidase component PIG-S-like isoform X1 [K05291]
  111327736: GPI transamidase component PIG-T-like [K05292]
  111336273: phosphatidylinositol glycan anchor biosynthesis class U protein-like [K05293]
  111326653: cytochrome c [K08738]
  111320861: beta-1,4-N-acetylgalactosaminyltransferase 3-like [K09657; EC 2.4.1.244]
  111321881: beta-1,4-N-acetylgalactosaminyltransferase 3-like [K09657; EC 2.4.1.244]
  111323356: beta-1,4-N-acetylgalactosaminyltransferase 3-like [K09657; EC 2.4.1.244]
  111335085: beta-1,4-N-acetylgalactosaminyltransferase 3-like [K09657; EC 2.4.1.244]
  111336369: N-acetyl-beta-glucosaminyl-glycoprotein 4-beta-N-acetylgalactosaminyltransferase 1-like [K09657; EC 2.4.1.244]
  111329485: omega-6 fatty acid desaturase, endoplasmic reticulum isozyme 1-like [K10256; EC 1.14.19.6, 1.14.19.22]
  111342409: omega-6 fatty acid desaturase, endoplasmic reticulum isozyme 1-like isoform X1 [K10256; EC 1.14.19.6, 1.14.19.22]
  111334980: LOW QUALITY PROTEIN: NADH dehydrogenase [ubiquinone] 1 alpha subcomplex subunit 12-like [K11352]
  111342237: NADH dehydrogenase [ubiquinone] 1 alpha subcomplex subunit 13-like [K11353]
  111321777: pyruvate dehydrogenase protein X component-like isoform X1 [K13997]
  111322344: 6-phosphofructo-2-kinase/fructose-2, 6-bisphosphatase 1-like [K19028; EC 2.7.1.105, 3.1.3.46]
  111340772: 6-phosphofructo-2-kinase/fructose-2, 6-bisphosphatase-like [K19028; EC 2.7.1.105, 3.1.3.46]

The pathway described above: Metabolic pathways - Stylophora pistillata (Smooth Cauliflower Coral)
KEGG pathway spis01100

## Modules complete in this genome
  Serine biosynthesis, glycerate-3P => serine (M00020)
  C10-C20 isoprenoid biosynthesis, non-plant eukaryotes (M00367)
  Histidine biosynthesis, PRPP => histidine (M00026)
  Urea cycle (M00029)
  Methionine degradation (M00035)
  Ubiquinone biosynthesis, eukaryotes, 4-hydroxybenzoate + polyprenyl-PP => ubiquinone (M00128)
  Ascorbate biosynthesis, animals, glucose-1P => ascorbate (M00129)
  Pyrimidine degradation, uracil => beta-alanine, thymine => 3-aminoisobutanoate (M00046)
  De novo purine biosynthesis, PRPP + glutamine => IMP (M00048)
  Adenine ribonucleotide biosynthesis, IMP => ADP,ATP (M00049)
  Guanine ribonucleotide biosynthesis, IMP => GDP,GTP (M00050)
  Pyrimidine ribonucleotide biosynthesis, UMP => UDP/UTP,CDP/CTP (M00052)
  Inositol phosphate metabolism, PI=> PIP2 => Ins(1,4,5)P3 => Ins(1,3,4,5)P4 (M00130)
  Inositol phosphate metabolism, Ins(1,3,4,5)P4 => Ins(1,3,4)P3 => myo-inositol (M00131)
  Inositol phosphate metabolism, Ins(1,3,4)P3 => phytate (M00132)
  Polyamine biosynthesis, arginine => ornithine => putrescine (M00134)
  Deoxyribonucleotide biosynthesis, ADP/GDP/CDP/UDP => dATP/dGTP/dCTP/dUTP (M00053)
  Methionine salvage pathway (M00034)
  beta-Oxidation, acyl-CoA synthesis (M00086)
  GABA biosynthesis, eukaryotes, putrescine => GABA (M00135)
  C1-unit interconversion, eukaryotes (M00141)
  N-glycan precursor biosynthesis (M00055)
  Glycosaminoglycan biosynthesis, linkage tetrasaccharide (M00057)
  Glycosaminoglycan biosynthesis, chondroitin sulfate backbone (M00058)
  Glycosaminoglycan biosynthesis, heparan sulfate backbone (M00059)
  Cysteine biosynthesis, homocysteine + serine => cysteine (M00338)
  Tryptophan metabolism, tryptophan => kynurenine => 2-aminomuconate (M00038)
  Histidine degradation, histidine => N-formiminoglutamate => glutamate (M00045)
  Creatine pathway (M00047)
  Succinate dehydrogenase (ubiquinone) (M00148)
  Citrate cycle, first carbon oxidation, oxaloacetate => 2-oxoglutarate (M00010)
  Glycolysis, core module involving three-carbon compounds (M00002)
  Gluconeogenesis, oxaloacetate => fructose-6P (M00003)
  Pentose phosphate pathway (Pentose phosphate cycle) (M00004)
  PRPP biosynthesis, ribose-5P => PRPP (M00005)
  Pentose phosphate pathway, oxidative phase, glucose-6P => ribulose-5P (M00006)
  Glutathione biosynthesis, glutamate => glutathione (M00118)
  Fatty acid elongation in endoplasmic reticulum (M00415)
  Pentose phosphate pathway, non-oxidative phase, fructose-6P => ribose-5P (M00007)
  Glucuronate pathway (uronate pathway) (M00014)
  Proline biosynthesis, glutamate => proline (M00015)
  Coenzyme A biosynthesis, pantothenate => CoA (M00120)
  C5 isoprenoid biosynthesis, mevalonate pathway (M00095)
  Acylglycerol degradation (M00098)
  Sphingosine biosynthesis (M00099)
  Sphingosine degradation (M00100)
  Propanoyl-CoA metabolism, propanoyl-CoA => succinyl-CoA (M00741)
  Cytochrome bc1 complex respiratory unit (M00151)
  UDP-Glc biosynthesis, Glc => UDP-Glc (M00549)
  Betaine biosynthesis, choline => betaine (M00555)
  Glycine cleavage system (M00621)
  Galactose degradation, Leloir pathway, galactose => alpha-D-glucose-1P (M00632)
  UDP-Gal biosynthesis, Gal => UDP-Gal (M00554)
  N-glycosylation by oligosaccharyltransferase (M00072)
  N-glycan precursor trimming (M00073)
  Dermatan sulfate degradation (M00076)
  Chondroitin sulfate degradation (M00077)
  Keratan sulfate degradation (M00079)
  Fatty acid biosynthesis, initiation (M00082)
  Fatty acid biosynthesis, elongation (M00083)
  Pyruvate oxidation, pyruvate => acetyl-CoA (M00307)
  Fatty acid elongation in mitochondria (M00085)
  beta-Oxidation (M00087)
  Triacylglycerol biosynthesis (M00089)
  Phosphatidylcholine (PC) biosynthesis, choline => PC (M00090)
  Phosphatidylcholine (PC) biosynthesis, PE => PC (M00091)
  Phosphatidylethanolamine (PE) biosynthesis, ethanolamine => PE (M00092)
  Ceramide biosynthesis (M00094)
  beta-Oxidation, peroxisome, VLCFA (M00861)
  Heme biosynthesis, animals and fungi, glycine => heme (M00868)
  Tetrahydrobiopterin biosynthesis, GTP => BH4 (M00842)
  Arginine biosynthesis, ornithine => arginine (M00844)
  Glycogen degradation, glycogen => glucose-6P (M00855)
  Glycogen biosynthesis, glucose-1P => glycogen/starch (M00854)
  Lipoic acid biosynthesis, eukaryotes, octanoyl-ACP => dihydrolipoyl-H (M00882)
  Lipoic acid biosynthesis, animals and bacteria, octanoyl-ACP => dihydrolipoyl-H => dihydrolipoyl-E2 (M00883)
  UDP-GlcNAc biosynthesis, eukaryotes, Fru-6P => UDP-GlcNAc (M00892)
  O-glycan biosynthesis, mannose type (core M3) (M00872)
  Pyrimidine deoxyribonucleotide biosynthesis, UDP => dTTP (M00938)
  Proline degradation, proline => glutamate (M00970)
  Proline metabolism (M00972)
  Guanine ribonucleotide degradation, GMP => Urate (M00959)
  Betaine metabolism, animals, betaine => glycine (M00974)
  Adenine ribonucleotide degradation, AMP => Urate (M00958)
  NAD biosynthesis, tryptophan => quinolinate => NAD (M00912)
  Pyridoxal phosphate biosynthesis, R5P + glyceraldehyde-3P + glutamine => pyridoxal-P (M00916)
  GDP-L-Fuc biosynthesis, GDP-Man => GDP-L-Fuc (M01016)
  GPI-anchor remodeling (M00983)
  UDP-GlcNAc biosynthesis, GlcNAc => UDP-GlcNAc (M01003)
  GDP-Man biosynthesis, Man => GDP-Man (M01015)
  GDP-L-Fuc biosynthesis, L-Fuc => GDP-L-Fuc (M01001)
  GDP-Man biosynthesis, Fru-6P => GDP-Man (M01000)
